A KEGG organism pathway
Organism: Burkholderia multivorans ATCC 17616 (JGI) (Prokaryotes > Bacteria > Betaproteobacteria > Burkholderia)
The steps and any description are KEGG's general ones. This genome's genes are matched to them by orthology.

## Reaction sequence 1
1) L-Glutamate => N-Acetyl-L-glutamate. Acetyl-CoA + L-Glutamate <=> CoA + N-Acetyl-L-glutamate (R00259, EC 2.3.1.1). Catalysed by amino-acid N-acetyltransferase: Bmul_5712, Bmul_6298; glutamate N-acetyltransferase / amino-acid N-acetyltransferase: Bmul_2826; amino-acid N-acetyltransferase: Bmul_1115.
2) N-Acetyl-L-glutamate => N-Acetyl-L-glutamate 5-phosphate. ATP + N-Acetyl-L-glutamate <=> ADP + N-Acetyl-L-glutamate 5-phosphate (R02649, EC 2.7.2.8). Catalysed by acetylglutamate kinase: Bmul_3092.
3) N-Acetyl-L-glutamate 5-phosphate => N-Acetyl-L-glutamate 5-semialdehyde. N-Acetyl-L-glutamate 5-semialdehyde + Orthophosphate + NADP+ <=> N-Acetyl-L-glutamate 5-phosphate + NADPH + H+ (R03443, EC 1.2.1.38). Catalysed by N-acetyl-gamma-glutamyl-phosphate reductase: Bmul_0217, Bmul_3527.
4) N-Acetyl-L-glutamate 5-semialdehyde => N-Acetylornithine. N-Acetylornithine + 2-Oxoglutarate <=> N-Acetyl-L-glutamate 5-semialdehyde + L-Glutamate (R02283, EC 2.6.1.11). Catalysed by acetylornithine/N-succinyldiaminopimelate aminotransferase: Bmul_0804.
5) N-Acetylornithine => L-Ornithine. N-Acetylornithine + H2O <=> Acetate + L-Ornithine (R00669, EC 3.5.1.16). Catalysed by acetylornithine deacetylase: Bmul_1326, Bmul_5407. Alternatively: N-Acetylornithine + L-Glutamate <=> L-Ornithine + N-Acetyl-L-glutamate (R02282, EC 2.3.1.35). Catalysed by glutamate N-acetyltransferase / amino-acid N-acetyltransferase: Bmul_2826.

## Reaction sequence 2
1) Carbamoyl phosphate + L-Ornithine => L-Citrulline. Carbamoyl phosphate + L-Ornithine <=> Orthophosphate + L-Citrulline (R01398, EC 2.1.3.3). Catalysed by ornithine carbamoyltransferase: Bmul_0743.
2) L-Citrulline + L-Aspartate => N-(L-Arginino)succinate. ATP + L-Citrulline + L-Aspartate <=> AMP + Diphosphate + N-(L-Arginino)succinate (R01954, EC 6.3.4.5). Catalysed by argininosuccinate synthase: Bmul_5014.
3) N-(L-Arginino)succinate => L-Arginine + Fumarate. N-(L-Arginino)succinate <=> Fumarate + L-Arginine (R01086, EC 4.3.2.1). Catalysed by argininosuccinate lyase: Bmul_0865.

## Further reactions
- N-Acetyl-L-citrulline => L-Citrulline. N-Acetyl-L-citrulline + H2O <=> Acetate + L-Citrulline (R09107, EC 3.5.1.16). Catalysed by acetylornithine deacetylase: Bmul_1326, Bmul_5407.
- Ammonia => L-Glutamine. ATP + L-Glutamate + Ammonia <=> ADP + Orthophosphate + L-Glutamine (R00253, EC 6.3.1.2). Catalysed by glutamine synthetase: Bmul_1122, Bmul_1107, Bmul_2988, Bmul_3721.
- L-Glutamate <=> Ammonia. L-Glutamate + NAD+ + H2O <=> 2-Oxoglutarate + Ammonia + NADH + H+ (R00243, EC 1.4.1.2, 1.4.1.3). Catalysed by glutamate dehydrogenase (NAD(P)+): Bmul_2715; glutamate dehydrogenase: Bmul_4010.
- L-Glutamate <=> Ammonia. L-Glutamate + NADP+ + H2O <=> 2-Oxoglutarate + Ammonia + NADPH + H+ (R00248, EC 1.4.1.3). Catalysed by glutamate dehydrogenase (NAD(P)+): Bmul_2715.
- L-Glutamine => Ammonia. L-Glutamine + H2O <=> L-Glutamate + Ammonia (R00256, EC 3.5.1.2). Catalysed by glutaminase: Bmul_3676.
- Urea <=> Urea-1-carboxylate. ATP + Urea + HCO3- <=> ADP + Orthophosphate + Urea-1-carboxylate (R00774, EC 6.3.4.6). Catalysed by urea/guanidine carboxylase: Bmul_0366.
- Urea => Ammonia + HCO3-. Urea + 2 H2O <=> HCO3- + 2 Ammonia (R13420, EC 3.5.1.5). Catalysed by urease subunit alpha: Bmul_2490; urease subunit beta: Bmul_2489; urease subunit gamma: Bmul_2488.
- 2-Oxoglutarate => L-Glutamate. L-Alanine + 2-Oxoglutarate <=> Pyruvate + L-Glutamate (R00258, EC 2.6.1.2). Catalysed by alanine-synthesizing transaminase: Bmul_1418.

The pathway described above: Arginine biosynthesis - Burkholderia multivorans ATCC 17616 (JGI)
KEGG pathway bmu00220
Class: Metabolism > Amino acid metabolism

## Modules complete in this genome
- Ornithine biosynthesis, glutamate => ornithine (M00028)
- Arginine biosynthesis, ornithine => arginine (M00844)
